Galactose metabolism in Lactobacillus plantarum subsp plantarum ST III
Subsystem of AGORA2 Lactobacillus plantarum subsp plantarum ST III, a genome-scale metabolic model of Lactobacillus plantarum subsp plantarum ST III, version 2.01. It holds 11 reactions and 24 genes.
Reactions are grouped by the subsystem they have in other AGORA2 strains.

1. 2-dehydro-3-deoxy-6-phosphogalactonate aldolase, EC 4.1.2.21
   2-Dehydro-3-deoxy-D-galactonate 6-phosphate <-> Glyceraldehyde 3-phosphate + Pyruvate  (cytoplasm)
   Genes: LPST_RS13600 or C7M33_RS09800 or folB

2. galactose-6-phosphate isomerase, EC 5.3.1.26
   6-Phospho-D-galactose <-> D-Tagatose 6-phosphate  (cytoplasm)
   Genes: WP_013356055.1 or LPST_RS14545

3. Galactitol-1-phosphate dehydrogenase, EC 1.1.1.251
   Galactitol 1-phosphate + Nicotinamide adenine dinucleotide <-> proton + Nicotinamide adenine dinucleotide - reduced + D-Tagatose 6-phosphate  (cytoplasm)
   Genes: LPST_RS14505 or LPST_RS14505

4. galactitol-1-phosphate:NAD+ oxidoreductase
   Galactitol 1-phosphate + Nicotinamide adenine dinucleotide <-> L-Tagatose 6-phosphate + Nicotinamide adenine dinucleotide - reduced  (cytoplasm)
   Genes: LPST_RS14505

5. 3-Ketolactose galactohydrolase
   3-Ketolactose + Water <-> 3-Keto-beta-D-galactose + beta D-glucose  (cytoplasm)
   Genes: C7M33_RS05490 or WP_013356026.1 or LPST_RS14220 or WP_011102183.1

6. b-galactosidase, EC 3.2.1.23
   Water + Lactose -> D-Galactose + D-glucose  (cytoplasm)
   Genes: LPST_RS14285 or WP_013356026.1 or C7M33_RS05490 or WP_011102183.1 or LPST_RS14220 or LPST_RS14290 or WP_011102183.1 or LPST_RS14220 or WP_013356026.1 or C7M33_RS05490

7. Galactokinase, EC 2.7.1.6
   ATP + D-Galactose -> ADP + D-galactopyranose 1-phosphate + proton  (cytoplasm)
   Genes: LPST_RS14280 or C7M33_RS05485

8. Galactose-1-Phosphate Uridylyltransferase, EC 2.7.7.10, 2.7.7.64
   D-galactopyranose 1-phosphate + proton + UTP <-> Diphosphate + UDP-D-galactose(2-)  (cytoplasm)
   Genes: LPST_RS07255 or C7M33_RS05475 or LPST_RS14270 or WP_013355536.1

9. UDPglucose 4-Epimerase, EC 5.1.3.2
   UDPglucose <-> UDP-D-galactose(2-)  (cytoplasm)
   Genes: LPST_RS08680 or LPST_RS04810 or LPST_RS14275 or LPST_RS02690

10. UDPglucose-Hexose-1-Phosphate Uridylyltransferase, EC 2.7.7.12
   D-galactopyranose 1-phosphate + UDPglucose <-> D-Glucose 1-phosphate + UDP-D-galactose(2-)  (cytoplasm)

11. UTP-Glucose-1-Phosphate Uridylyltransferase, EC 2.7.7.9
   D-Glucose 1-phosphate + proton + UTP <-> Diphosphate + UDPglucose  (cytoplasm)
   Genes: galU or LPST_RS02885